Aminosugar metabolism in Escherichia coli KTE28
Subsystem of AGORA2 Escherichia coli KTE28, a genome-scale metabolic model of Escherichia coli KTE28, version 2.01. It holds 20 reactions and 38 genes.

1. Hexosaminidase (AHEXASE3), EC 3.2.1.52
   N,N-diacetylchitobiose + H2O <=> 2 N-acetyl-D-glucosamine  (cytosol)
   Genes: WP_000529298.1

2. UDPglucosamine 4-epimerase (G4E)
   UDP-glucosamine <=> UDP-galactosamine  (cytosol)
   Genes: WP_001526769.1 or WEO_RS19500 or WEO_RS12105

3. Hexokinase (D-Glucosamine:ATP) (HEX10), EC 2.7.1.1, 2.7.1.8
   ATP + D-Glucosamine => ADP + D-Glucosamine 6-phosphate + H+  (cytosol)
   Genes: WP_001207098.1 or WEO_RS11530

4. Glucosamine-6-Phosphate Deaminase (G6PDA), EC 3.5.99.6
   D-Glucosamine 6-phosphate + H2O => D-Fructose 6-phosphate + Ammonium  (cytosol)
   Genes: WP_001525740.1 or WP_001525929.1 or WP_001237072.1 or WEO_RS19875

5. Glutamine-Fructose-6-Phosphate Transaminase (GF6PTA), EC 2.6.1.16
   D-Fructose 6-phosphate + L-glutamine => D-Glucosamine 6-phosphate + L-glutamate  (cytosol)
   Genes: 1169347.3.4149.peg

6. Phosphoacetylglucosamine Mutase (ACGAMPM), EC 5.4.2.3
   N-acetyl-D-glucosamine 6-phosphate(2-) <=> N-Acetyl-D-glucosamine 1-phosphate  (cytosol)
   Genes: WP_000816460.1 or WEO_RS23055 or WP_000090646.1

7. UDP-N-Acetylglucosamine Diphosphorylase (UAGDP), EC 2.7.7.23
   N-Acetyl-D-glucosamine 1-phosphate + H+ + UTP => Diphosphate + UDP-N-acetyl-alpha-D-glucosamine(2-)  (cytosol)
   Genes: 1169347.3.4150_5_4.peg

8. UDP-N-acetylglucosamine 2-epimerase (UAG2E), EC 5.1.3.14
   UDP-N-acetyl-alpha-D-glucosamine(2-) <=> UDP-N-acetyl-D-mannosamine  (cytosol)
   Genes: WP_000866670.1 or WP_032144273.1 or WEO_RS03370 or WEO_RS07535

9. UDP-N-acetyl-D-mannosamine oxidoreductase (UACMAMO), EC 1.1.1.336
   H2O + 2 NAD+ + UDP-N-acetyl-D-mannosamine => 3 H+ + 2 NADH + UDP-N-acetyl-D-mannosaminouronate  (cytosol)
   Genes: WP_000006610.1 or WEO_RS03365

10. UDP-N-acetyl-D-glucosamine 2-epimerase (Hydrolysis) (UAG2EMA), EC 3.2.1.183, 5.1.3.14, 5.1.3.7
   H2O + UDP-N-acetyl-alpha-D-glucosamine(2-) <=> N-acetyl-D-mannosamine + H+ + UDP  (cytosol)
   Genes: WEO_RS07535 or WP_000866670.1 or WEO_RS03370 or WP_032144273.1

11. N-acetylneuraminate synthase (ACNAMS), EC 2.5.1.56, 4.1.3.19
   N-acetyl-D-mannosamine + H2O + Phosphoenolpyruvate => N-acetylneuraminate + phosphate  (cytosol)
   Genes: WP_001525625.1 or WEO_RS07525

12. N-Acetylneuraminate lyase (ACNML), EC 4.1.3.3
   N-acetylneuraminate => N-acetyl-D-mannosamine + Pyruvate  (cytosol)
   Genes: (WP_000224714.1 or WEO_RS06190) or (WP_000224714.1 or WEO_RS06190)

13. N-Acetyl-D-Mannosamine Kinase (AMANK), EC 2.7.1.60
   N-acetyl-D-mannosamine + ATP => N-acetyl-D-mannosamine 6-phosphate(2-) + ADP + H+  (cytosol)
   Genes: WEO_RS06205 or WP_000209054.1

14. N-acetylmannosamine 6-phosphate epimerase (AMANAPEr), EC 5.1.3.9
   N-acetyl-D-mannosamine 6-phosphate(2-) <=> N-acetyl-D-glucosamine 6-phosphate(2-)  (cytosol)
   Genes: WEO_RS06200

15. N-Acetylglucosamine-6-Phosphate Deacetylase (AGDC), EC 3.5.1.25
   N-acetyl-D-glucosamine 6-phosphate(2-) + H2O => Acetate + D-Glucosamine 6-phosphate  (cytosol)
   Genes: WP_000271154.1 or WP_001525736.1 or WEO_RS19880

16. N-Acetyl-D-mannosamine 6-phosphate hydrolase (AMAPH)
   N-acetyl-D-mannosamine + phosphate <=> N-acetyl-D-mannosamine 6-phosphate(2-) + H2O  (cytosol)
   Genes: WP_001527131.1

17. CMP Sialic Acid Synthase (CMPSAS), EC 2.7.7.43
   N-acetylneuraminate + CTP => CMP-N-acetyl-beta-neuraminate(2-) + Diphosphate  (cytosol)
   Genes: WEO_RS07530

18. UDP-N-Acetylglucosamine 4-Epimerase (UAG4E), EC 5.1.3.7
   UDP-N-acetyl-alpha-D-glucosamine(2-) <=> UDP-N-acetyl-D-galactosamine(2-)  (cytosol)
   Genes: (WP_001527251.1 or WEO_RS19500) or (WEO_RS12105 or WEO_RS19500 or WP_001526769.1)

19. UDP-N-acetylglucosamine acyltransferase (UAGAAT), EC 2.3.1.129
   (R)-3-Hydroxytetradecanoyl-[acyl-carrier protein] + UDP-N-acetyl-alpha-D-glucosamine(2-) <=> acyl carrier protein + UDP-3-O-(3-hydroxytetradecanoyl)-N-acetylglucosamine  (cytosol)
   Genes: WEO_RS22030 or WP_000565966.1

20. UDP-N-acetylglucosamine 1-carboxyvinyltransferase (EC 2.5.1.7) (UAGCVT_r)
   Phosphoenolpyruvate + UDP-N-acetyl-alpha-D-glucosamine(2-) <=> phosphate + UDP-N-acetyl-3-O-(1-carboxyvinyl)-D-glucosamine  (cytosol)
   Genes: WP_000357259.1 or WEO_RS06335